Transport, Outer Membrane Porin in Streptococcus dysgalactiae subsp equisimilis AC 2713
Subsystem of EMBL GEMs Streptococcus dysgalactiae subsp equisimilis AC 2713, a genome-scale metabolic model of Streptococcus dysgalactiae subsp equisimilis AC 2713. It holds 28 reactions and 1 gene.
The model file names no subsystems; reactions are grouped by the subsystem or pathway that their identifiers have in BiGG, VMH, KEGG or MetaCyc, so a group may be only a fragment of its pathway.

reaction | equation | compartment | EC | gene rule | PMID
LalaDgluMdapDala (pentapeptide) transport via diffusion (extracellular to periplasm) | L-alanine-D-glutamate-meso-2,6-diaminoheptanedioate-D-alanine [extracellular space] <=> L-alanine-D-glutamate-meso-2,6-diaminoheptanedioate-D-alanine [periplasm] | several | - | - | -
Adenine transport via diffusion (extracellular to periplasm) | Adenine [extracellular space] <=> Adenine [periplasm] | several | - | - | -
GlcNAc-anhMurNAc transport via diffusion (extracellular to periplasm) | N-Acetyl-D-glucosamine(anhydrous)N-Acetylmuramic acid [extracellular space] <=> N-Acetyl-D-glucosamine(anhydrous)N-Acetylmuramic acid [periplasm] | several | - | - | -
L-ascorbate transport via diffusion (extracellular to periplasm) | L-Ascorbate [extracellular space] <=> L-Ascorbate [periplasm] | several | - | - | -
Cadmium (Cd+2) transport via diffusion (extracellular to periplasm) | Cadmium [extracellular space] <=> Cadmium [periplasm] | several | - | - | -
Citrate transport via diffusion (extracellular to periplasm) | Citrate [extracellular space] <=> Citrate [periplasm] | several | - | - | -
Chloride (Cl-1) transport via diffusion (extracellular to periplasm) | Chloride [extracellular space] <=> Chloride [periplasm] | several | - | - | -
L-carnitine transport via diffusion (extracellular to periplasm) | L-Carnitine [extracellular space] <=> L-Carnitine [periplasm] | several | - | - | -
Copper (Cu+2) transport via diffusion (extracellular to periplasm) | Cu2+ [extracellular space] <=> Cu2+ [periplasm] | several | - | - | -
D-Alanine transport via diffusion (extracellular to periplasm) | D-Alanine [extracellular space] <=> D-Alanine [periplasm] | several | - | - | -
D-arabinose transport via diffusion (extracellular to periplasm) | D Arabinose [extracellular space] <=> D Arabinose [periplasm] | several | - | WP_015057907.1 | -
Glycero-3-phosphoethanolamine transport via diffusion (extracellular to periplasm) | Sn-Glycero-3-phosphoethanolamine [extracellular space] <=> Sn-Glycero-3-phosphoethanolamine [periplasm] | several | - | - | -
H2O transport via diffusion (extracellular to periplasm) | H2O [extracellular space] <=> H2O [periplasm] | several | - | none (spontaneous) | -
Citrate transport via diffusion extracellular to periplasm | Isocitrate [extracellular space] <=> Isocitrate [periplasm] | several | - | - | -
Potassium transport via diffusion (extracellular to periplasm) | Potassium [extracellular space] <=> Potassium [periplasm] | several | - | - | -
Magnesium (Mg+2) transport via diffusion (extracellular to periplasm) | Magnesium [extracellular space] <=> Magnesium [periplasm] | several | - | - | -
Manganese (Mn+2) transport via diffusion (extracellular to periplasm) | Mn2+ [extracellular space] <=> Mn2+ [periplasm] | several | - | - | -
Nicotinic acid transport via diffusion (extracellular to periplasm) | Nicotinate [extracellular space] <=> Nicotinate [periplasm] | several | - | - | -
Ammonia transport via diffusion (extracellular to periplasm) | Ammonium [extracellular space] <=> Ammonium [periplasm] | several | - | none (spontaneous) | -
NMN transport via diffusion (extracellular to periplasm) | NMN [extracellular space] <=> NMN [periplasm] | several | - | - | -
Nitrite transport via diffusion (extracellular to periplasm) | Nitrite [extracellular space] <=> Nitrite [periplasm] | several | - | - | -
Phosphate transport via diffusion (extracellular to periplasm) | Phosphate [extracellular space] <=> Phosphate [periplasm] | several | - | - | -
Propanal transport via diffusion (extracellular to periplasm) | Propanal [extracellular space] <=> Propanal [periplasm] | several | - | - | -
Putrescine transport via diffusion (extracellular to periplasm) | Putrescine [extracellular space] <=> Putrescine [periplasm] | several | - | - | -
Sucrose transport transport via diffusion (extracellular to periplasm) | Sucrose [extracellular space] <=> Sucrose [periplasm] | several | - | - | -
L-threonine transport via diffusion (extracellular to periplasm) | L-Threonine [extracellular space] <=> L-Threonine [periplasm] | several | - | - | -
UMP transport via diffusion (extracellular to periplasm) | UMP [extracellular space] <=> UMP [periplasm] | several | - | - | -
Zinc (Zn+2) transport via diffusion (extracellular to periplasm) | Zinc [extracellular space] <=> Zinc [periplasm] | several | - | - | -